Nostoc-punctiforme (paromita98/RECONSTRUCTION-OF-GENOME-SCALE-METABOLIC-MODEL): L-glutamate degradation XI (reductive Stickland reaction)
Organism: Nostoc punctiforme
7 reactions and 2 genes.

reaction | equation | compartment | EC | gene rule | PMID
L-Glutamate:NAD+ oxidoreductase (deaminating) | H2O + NAD + L-Glutamate <=> H+ + NH3 + NADH + 2-Oxoglutarate | cytosol | 1.4.1.2 | - | -
Butyryl-CoA dehydrogenase (Etf complex) | 2 NADH + Crotonyl-CoA + 2 Oxidizedferredoxin => 2 NAD + Butyryl-CoA + 2 Reducedferredoxin | cytosol | 1.3.1.109 | NC_010628_1_4312055_4310946 | -
Butanoyl-CoA:acetate CoA-transferase | Acetate + Butyryl-CoA <=> Acetyl-CoA + Butyrate | cytosol | 2.8.3.1, 2.8.3.8 | NC_010628_1_6325786_6324740 | -
Acetoacetyl-CoA:acetate CoA-transferase | Acetate + Acetoacetyl-CoA <=> Acetyl-CoA + Acetoacetate | cytosol | 2.8.3.1, 2.8.3.8 | NC_010628_1_6325786_6324740 | -
3-hydroxy-5-oxohexanoyl-CoA:acetate CoA-transferase | H+ + Acetyl-CoA + 3-Hydroxy-5-oxohexanoate <=> Acetate + 3-Hydroxy-5-oxohexanoyl-CoA | cytosol | 2.8.3.1, 2.8.3.8 | NC_010628_1_6325786_6324740 | -
Acyl-CoA:acetate CoA-transferase | Acetate + Acyl-CoA => H+ + Acetyl-CoA + Alkanate | cytosol | 2.8.3.1, 2.8.3.8 | NC_010628_1_6325786_6324740 | -
Acetyl-CoA:hexanoate-CoA transferase | Acetyl-CoA + Hexanoate <=> Acetate + Hexanoyl-CoA | cytosol | 2.8.3.1, 2.8.3.8 | NC_010628_1_6325786_6324740 | -